Carbon metabolism - Burkholderia sp. THE68
KEGG pathway burt01200
Organism: Burkholderia sp. THE68 (Prokaryotes > Bacteria > Betaproteobacteria > Burkholderia)
Derived from the reference map by orthology, which does not show that the pathway is active here.
Only part of this genome's gene assignments is listed here.
Class: Pathway map

Pentose phosphate pathway (Pentose phosphate cycle) (module M00004, complete in this genome)
1) beta-D-Glucose 6-phosphate => D-Glucono-1,5-lactone 6-phosphate. beta-D-Glucose 6-phosphate + NADP+ <=> D-Glucono-1,5-lactone 6-phosphate + NADPH + H+ (R02736, EC 1.1.1.363, 1.1.1.49). Catalysed by glucose-6-phosphate 1-dehydrogenase: zwf_1 (BTHE68_07250), zwf_2 (BTHE68_31820), zwf_3 (BTHE68_41370). Alternatively: beta-D-Glucose 6-phosphate + NAD+ <=> D-Glucono-1,5-lactone 6-phosphate + NADH + H+ (R10907, EC 1.1.1.363). Catalysed by glucose-6-phosphate 1-dehydrogenase: zwf_1, zwf_2, zwf_3.
2) D-Glucono-1,5-lactone 6-phosphate => 6-Phospho-D-gluconate. D-Glucono-1,5-lactone 6-phosphate + H2O <=> 6-Phospho-D-gluconate (R02035, EC 3.1.1.31). Catalysed by 6-phosphogluconolactonase: pgl (BTHE68_07260).
3) 6-Phospho-D-gluconate => D-Ribulose 5-phosphate. 6-Phospho-D-gluconate + NADP+ <=> D-Ribulose 5-phosphate + CO2 + NADPH + H+ (R01528, EC 1.1.1.44). Catalysed by 6-phosphogluconate dehydrogenase: gnd_1 (BTHE68_11560), gnd_2 (BTHE68_27250). Alternatively: 6-Phospho-D-gluconate + NAD+ <=> D-Ribulose 5-phosphate + CO2 + NADH + H+ (R10221, EC 1.1.1.343). Catalysed by 6-phosphogluconate dehydrogenase: gnd_1, gnd_2.
4) D-Ribulose 5-phosphate <=> D-Xylulose 5-phosphate (R01529, EC 5.1.3.1). Catalysed by ribulose-phosphate 3-epimerase: rpe (BTHE68_22020).
5) From the product of step 3: D-Ribulose 5-phosphate <=> D-Ribose 5-phosphate. D-Ribose 5-phosphate <=> D-Ribulose 5-phosphate (R01056, EC 5.3.1.6). Catalysed by ribose 5-phosphate isomerase A: rpiA (BTHE68_14780).
6) D-Ribose 5-phosphate + D-Xylulose 5-phosphate <=> Sedoheptulose 7-phosphate + D-Glyceraldehyde 3-phosphate. Sedoheptulose 7-phosphate + D-Glyceraldehyde 3-phosphate <=> D-Ribose 5-phosphate + D-Xylulose 5-phosphate (R01641, EC 2.2.1.1). Catalysed by transketolase: tkt (BTHE68_11550), BTHE68_48110, BTHE68_68830.
7) Sedoheptulose 7-phosphate + D-Glyceraldehyde 3-phosphate <=> D-Erythrose 4-phosphate + D-Fructose 6-phosphate (R08575, EC 2.2.1.2). Catalysed by transaldolase: tal (BTHE68_08020).
8) D-Erythrose 4-phosphate + D-Xylulose 5-phosphate <=> D-Fructose 6-phosphate + D-Glyceraldehyde 3-phosphate. D-Fructose 6-phosphate + D-Glyceraldehyde 3-phosphate <=> D-Erythrose 4-phosphate + D-Xylulose 5-phosphate (R01067, EC 2.2.1.1). Catalysed by transketolase: tkt, BTHE68_48110, BTHE68_68830.
9) D-Fructose 6-phosphate <=> alpha-D-Glucose 6-phosphate. alpha-D-Glucose 6-phosphate <=> D-Fructose 6-phosphate (R13199, EC 5.3.1.9). Catalysed by glucose-6-phosphate isomerase: pgi (BTHE68_12300).
10) alpha-D-Glucose 6-phosphate <=> beta-D-Glucose 6-phosphate (R02739, EC 5.3.1.9). Catalysed by glucose-6-phosphate isomerase: pgi.

Glycolysis, core module involving three-carbon compounds (module M00002, complete in this genome)
1) Glycerone phosphate <=> D-Glyceraldehyde 3-phosphate. D-Glyceraldehyde 3-phosphate <=> Glycerone phosphate (R01015, EC 5.3.1.1). Catalysed by triosephosphate isomerase (TIM): tpiA (BTHE68_15780).
2) D-Glyceraldehyde 3-phosphate <=> 3-Phospho-D-glyceroyl phosphate. D-Glyceraldehyde 3-phosphate + Orthophosphate + NAD+ <=> 3-Phospho-D-glyceroyl phosphate + NADH + H+ (R01061, EC 1.2.1.12). Catalysed by glyceraldehyde 3-phosphate dehydrogenase (phosphorylating): gap (BTHE68_21000).
3) 3-Phospho-D-glyceroyl phosphate <=> 3-Phospho-D-glycerate. ATP + 3-Phospho-D-glycerate <=> ADP + 3-Phospho-D-glyceroyl phosphate (R01512, EC 2.7.2.3). Catalysed by phosphoglycerate kinase: pgk (BTHE68_04560).
4) 3-Phospho-D-glycerate <=> 2-Phospho-D-glycerate. 2-Phospho-D-glycerate <=> 3-Phospho-D-glycerate (R01518, EC 5.4.2.11). Catalysed by 2,3-bisphosphoglycerate-dependent phosphoglycerate mutase: gpmA (BTHE68_01870).
5) 2-Phospho-D-glycerate <=> Phosphoenolpyruvate. 2-Phospho-D-glycerate <=> Phosphoenolpyruvate + H2O (R00658, EC 4.2.1.11). Catalysed by enolase 1/2/3: eno_1 (BTHE68_16370), eno_2 (BTHE68_60870).
6) Phosphoenolpyruvate => Pyruvate. ATP + Pyruvate <=> ADP + Phosphoenolpyruvate (R00200, EC 2.7.1.40). Catalysed by pyruvate kinase: pykA (BTHE68_04570), pyk (BTHE68_41050).

Methylcitrate cycle (module M00982, complete in this genome)
1) Oxaloacetate + Propanoyl-CoA <=> 2-Methylcitrate. 2-Methylcitrate + CoA <=> Propanoyl-CoA + Oxaloacetate + H2O (R00931, EC 2.3.3.5). Catalysed by 2-methylcitrate synthase: BTHE68_51430.
2) 2-Methylcitrate => 2-Methyl-trans-aconitate. 2-Methylcitrate <=> 2-Methyl-trans-aconitate + H2O (R11263, EC 4.2.1.117). Catalysed by 2-methylcitrate dehydratase (2-methyl-trans-aconitate forming): acnM (BTHE68_51440).
3) 2-Methyl-trans-aconitate => (Z)-But-2-ene-1,2,3-tricarboxylate. Reaction R11264.
* Alternative to steps 2-3: 2-Methylcitrate => (Z)-But-2-ene-1,2,3-tricarboxylate. 2-Methylcitrate <=> (Z)-But-2-ene-1,2,3-tricarboxylate + H2O (R04424, EC 4.2.1.79). Catalysed by 2-methylcitrate dehydratase: prpD (BTHE68_27520).
4) (Z)-But-2-ene-1,2,3-tricarboxylate <=> (2S,3R)-3-Hydroxybutane-1,2,3-tricarboxylate. (2S,3R)-3-Hydroxybutane-1,2,3-tricarboxylate <=> (Z)-But-2-ene-1,2,3-tricarboxylate + H2O (R04425, EC 4.2.1.99). Catalysed by aconitate hydratase 2 / 2-methylisocitrate dehydratase: acnB (BTHE68_46080); aconitate hydratase A / 2-methylisocitrate dehydratase: acnA (BTHE68_27510).
5) (2S,3R)-3-Hydroxybutane-1,2,3-tricarboxylate <=> Succinate. (2S,3R)-3-Hydroxybutane-1,2,3-tricarboxylate <=> Pyruvate + Succinate (R00409, EC 4.1.3.30). Catalysed by methylisocitrate lyase: prpB (BTHE68_51420).
6) Succinate <=> Fumarate. Quinone + Succinate <=> Hydroquinone + Fumarate (R02164, EC 1.3.5.1). Catalysed by succinate dehydrogenase flavoprotein subunit: sdhA_1 (BTHE68_27600), sdhA_2 (BTHE68_54910); succinate dehydrogenase iron-sulfur subunit: sdhB_1 (BTHE68_27610), sdhB_2 (BTHE68_54920); succinate dehydrogenase cytochrome b subunit: sdhC_1 (BTHE68_27580), sdhC_2 (BTHE68_54890); succinate dehydrogenase membrane anchor subunit: sdhD_1 (BTHE68_27590), sdhD_2 (BTHE68_54900).
7) Fumarate <=> (S)-Malate. (S)-Malate <=> Fumarate + H2O (R01082, EC 4.2.1.2). Catalysed by fumarate hydratase, class II: fumC (BTHE68_18250).
8) (S)-Malate <=> Oxaloacetate. (S)-Malate + NAD+ <=> Oxaloacetate + NADH + H+ (R00342, EC 1.1.1.37). Catalysed by malate dehydrogenase: mdh (BTHE68_27560).

Entner-Doudoroff pathway, glucose-6P => glyceraldehyde-3P + pyruvate (module M00008, complete in this genome)
1) beta-D-Glucose 6-phosphate => D-Glucono-1,5-lactone 6-phosphate. Reaction R02736 (zwf_1, zwf_2, zwf_3), as in step 1 of module M00004.
2) D-Glucono-1,5-lactone 6-phosphate => 6-Phospho-D-gluconate. Reaction R02035 (pgl), as in step 2 of module M00004.
3) 6-Phospho-D-gluconate => 2-Dehydro-3-deoxy-6-phospho-D-gluconate. 6-Phospho-D-gluconate <=> 2-Dehydro-3-deoxy-6-phospho-D-gluconate + H2O (R02036, EC 4.2.1.12). Catalysed by phosphogluconate dehydratase: edd (BTHE68_20820).
4) 2-Dehydro-3-deoxy-6-phospho-D-gluconate <=> D-Glyceraldehyde 3-phosphate + Pyruvate (R05605, EC 4.1.2.14). Catalysed by 2-dehydro-3-deoxyphosphogluconate aldolase / (4S)-4-hydroxy-2-oxoglutarate aldolase: eda (BTHE68_20810).

Glycine cleavage system (module M00621, complete in this genome)
1) Glycine + Lipoylprotein <=> [Protein]-S8-aminomethyldihydrolipoyllysine + CO2 (R03425, EC 1.4.4.2). Catalysed by glycine cleavage system P protein (glycine dehydrogenase): gcvP (BTHE68_24920).
2) [Protein]-S8-aminomethyldihydrolipoyllysine + Tetrahydrofolate <=> Dihydrolipoylprotein + 5,10-Methylenetetrahydrofolate + Ammonia (R04125, EC 2.1.2.10). Catalysed by glycine cleavage system T protein (aminomethyltransferase): gcvT (BTHE68_24940).
3) Dihydrolipoylprotein => Lipoylprotein. Dihydrolipoylprotein + NAD+ <=> Lipoylprotein + NADH + H+ (R03815, EC 1.8.1.4). Catalysed by dihydrolipoyl dehydrogenase: odhL_1 (BTHE68_14960).
4) From the substrate of step 2: Glycine + Tetrahydrofolate => Ammonia + 5,10-Methylenetetrahydrofolate. Glycine + Tetrahydrofolate + NAD+ <=> 5,10-Methylenetetrahydrofolate + Ammonia + CO2 + NADH + H+ (R01221, EC 1.4.1.27). Catalysed by glycine cleavage system P protein (glycine dehydrogenase): gcvP; dihydrolipoyl dehydrogenase: odhL_1; glycine cleavage system T protein (aminomethyltransferase): gcvT; glycine cleavage system H protein: gcvH (BTHE68_24930).

Citrate cycle, first carbon oxidation, oxaloacetate => 2-oxoglutarate (module M00010, complete in this genome)
1) Oxaloacetate + Acetyl-CoA <=> Citrate. Citrate + CoA <=> Acetyl-CoA + H2O + Oxaloacetate (R00351, EC 2.3.3.1, 2.3.3.5). Catalysed by citrate synthase: BTHE68_29500; 2-methylcitrate synthase: BTHE68_51430.
2) Citrate => Isocitrate. Citrate <=> cis-Aconitate + H2O (R01325, EC 4.2.1.3). Catalysed by aconitate hydratase 2 / 2-methylisocitrate dehydratase: acnB; aconitate hydratase A / 2-methylisocitrate dehydratase: acnA. Then: Isocitrate <=> cis-Aconitate + H2O (R01900, EC 4.2.1.3). Catalysed by aconitate hydratase 2 / 2-methylisocitrate dehydratase: acnB; aconitate hydratase A / 2-methylisocitrate dehydratase: acnA. Alternatively: Citrate <=> Isocitrate (R01324, EC 4.2.1.3). Catalysed by aconitate hydratase 2 / 2-methylisocitrate dehydratase: acnB; aconitate hydratase A / 2-methylisocitrate dehydratase: acnA.
3) Isocitrate => 2-Oxoglutarate. Isocitrate + NADP+ <=> Oxalosuccinate + NADPH + H+ (R01899, EC 1.1.1.42). Catalysed by isocitrate dehydrogenase: icd (BTHE68_05370), icd2 (BTHE68_39050). Then: Oxalosuccinate <=> 2-Oxoglutarate + CO2 (R00268, EC 1.1.1.42). Catalysed by isocitrate dehydrogenase: icd, icd2. Alternatively: Isocitrate + NADP+ <=> 2-Oxoglutarate + CO2 + NADPH + H+ (R00267, EC 1.1.1.42). Catalysed by isocitrate dehydrogenase: icd, icd2.

Reductive pentose phosphate cycle (Calvin cycle) (module M00165, partly present)
1) CO2 + D-Ribulose 1,5-bisphosphate => 3-Phospho-D-glycerate. D-Ribulose 1,5-bisphosphate + CO2 + H2O <=> 2 3-Phospho-D-glycerate (R00024, EC 4.1.1.39). Catalysed by ribulose-bisphosphate carboxylase large chain: cbbL (BTHE68_38610); ribulose-bisphosphate carboxylase small chain: BTHE68_38600.
2) 3-Phospho-D-glycerate <=> 3-Phospho-D-glyceroyl phosphate. Reaction R01512 (pgk), as in step 3 of module M00002.
3) 3-Phospho-D-glyceroyl phosphate <=> D-Glyceraldehyde 3-phosphate. Reaction R01061 (gap), as in step 2 of module M00002.
4) D-Glyceraldehyde 3-phosphate <=> Glycerone phosphate. Reaction R01015 (tpiA), as in step 1 of module M00002.
5) D-Glyceraldehyde 3-phosphate + Glycerone phosphate <=> D-Fructose 1,6-bisphosphate. D-Fructose 1,6-bisphosphate <=> Glycerone phosphate + D-Glyceraldehyde 3-phosphate (R01068, EC 4.1.2.13). Catalysed by fructose-bisphosphate aldolase, class II: cbbA (BTHE68_04580), fba (BTHE68_38550).
6) D-Fructose 1,6-bisphosphate => D-Fructose 6-phosphate. D-Fructose 1,6-bisphosphate + H2O <=> D-Fructose 6-phosphate + Orthophosphate (R00762, EC 3.1.3.11). Catalysed by fructose-1,6-bisphosphatase I / sedoheptulose-1,7-bisphosphatase: fbp_3 (BTHE68_38580); fructose-1,6-bisphosphatase I: fbp_1 (BTHE68_06750).
7) D-Fructose 6-phosphate + D-Glyceraldehyde 3-phosphate <=> D-Erythrose 4-phosphate + D-Xylulose 5-phosphate. Reaction R01067 (tkt, BTHE68_48110, BTHE68_68830), as in step 8 of module M00004.
8) D-Erythrose 4-phosphate + Glycerone phosphate => Sedoheptulose 1,7-bisphosphate. Sedoheptulose 1,7-bisphosphate <=> Glycerone phosphate + D-Erythrose 4-phosphate (R01829, EC 4.1.2.13). Catalysed by fructose-bisphosphate aldolase, class II: cbbA, fba.
9) From the product of step 7: D-Erythrose 4-phosphate + D-Fructose 6-phosphate <=> Sedoheptulose 7-phosphate + D-Glyceraldehyde 3-phosphate. Reaction R08575 (tal), as in step 7 of module M00004.
10) From the product of step 8: Sedoheptulose 1,7-bisphosphate => Sedoheptulose 7-phosphate. Sedoheptulose 1,7-bisphosphate + H2O <=> Sedoheptulose 7-phosphate + Orthophosphate (R01845, EC 3.1.3.11, 3.1.3.37). Catalysed by fructose-1,6-bisphosphatase I / sedoheptulose-1,7-bisphosphatase: fbp_3.
11) Sedoheptulose 7-phosphate + D-Glyceraldehyde 3-phosphate <=> D-Ribose 5-phosphate + D-Xylulose 5-phosphate. Reaction R01641 (tkt, BTHE68_48110, BTHE68_68830), as in step 6 of module M00004.
12) D-Ribose 5-phosphate <=> D-Ribulose 5-phosphate. Reaction R01056 (rpiA), as in step 5 of module M00004.
13) From the product of step 11: D-Xylulose 5-phosphate <=> D-Ribulose 5-phosphate. Reaction R01529 (rpe), as in step 4 of module M00004.
14) D-Ribulose 5-phosphate => D-Ribulose 1,5-bisphosphate. Reaction R01523.

Glycolysis (Embden-Meyerhof pathway), glucose => pyruvate (module M00001, partly present)
1) alpha-D-Glucose => alpha-D-Glucose 6-phosphate. ATP + alpha-D-Glucose <=> ADP + alpha-D-Glucose 6-phosphate (R01786, EC 2.7.1.2). Catalysed by glucokinase: glk (BTHE68_07270). Alternatively: Polyphosphate + alpha-D-Glucose <=> Polyphosphate + alpha-D-Glucose 6-phosphate (R02189, EC 2.7.1.63). Catalysed by polyphosphate glucokinase: BTHE68_31830.
2) alpha-D-Glucose 6-phosphate <=> D-Fructose 6-phosphate. Reaction R13199 (pgi), as in step 9 of module M00004.
3) D-Fructose 6-phosphate => D-Fructose 1,6-bisphosphate. Reaction R00756 or R05805.
4) D-Fructose 1,6-bisphosphate <=> Glycerone phosphate + D-Glyceraldehyde 3-phosphate. Reaction R01068 (cbbA, fba), as in step 5 of module M00165.
5) Glycerone phosphate <=> D-Glyceraldehyde 3-phosphate. Reaction R01015 (tpiA), as in step 1 of module M00002.
6) D-Glyceraldehyde 3-phosphate <=> 3-Phospho-D-glyceroyl phosphate. Reaction R01061 (gap), as in step 2 of module M00002.
7) 3-Phospho-D-glyceroyl phosphate <=> 3-Phospho-D-glycerate. Reaction R01512 (pgk), as in step 3 of module M00002.
8) 3-Phospho-D-glycerate <=> 2-Phospho-D-glycerate. Reaction R01518 (gpmA), as in step 4 of module M00002.
9) 2-Phospho-D-glycerate <=> Phosphoenolpyruvate. Reaction R00658 (eno_1, eno_2), as in step 5 of module M00002.
10) Phosphoenolpyruvate => Pyruvate. Reaction R00200 (pykA, pyk), as in step 6 of module M00002.

Photorespiration (module M00532, partly present)
1) D-Ribulose 1,5-bisphosphate => 2-Phosphoglycolate + 3-Phospho-D-glycerate. D-Ribulose 1,5-bisphosphate + Oxygen <=> 3-Phospho-D-glycerate + 2-Phosphoglycolate (R03140, EC 4.1.1.39). Catalysed by ribulose-bisphosphate carboxylase large chain: cbbL; ribulose-bisphosphate carboxylase small chain: BTHE68_38600.
2) 2-Phosphoglycolate => Glycolate. Reaction R01334.
3) Glycolate + Oxygen => Glyoxylate + Hydrogen peroxide. Reaction R00475.
4) Hydrogen peroxide => Oxygen. Reaction R00009.
5) From the product of step 3: Glyoxylate + L-Glutamate => 2-Oxoglutarate + Glycine. Glycine + 2-Oxoglutarate <=> Glyoxylate + L-Glutamate (R00372, EC 2.6.1.44). Catalysed by alanine-glyoxylate transaminase / serine-glyoxylate transaminase / serine-pyruvate transaminase: BTHE68_40390.
* Alternative to step 5: Glyoxylate => Glycine. L-Alanine + Glyoxylate <=> Pyruvate + Glycine (R00369, EC 2.6.1.44). Catalysed by alanine-glyoxylate transaminase / serine-glyoxylate transaminase / serine-pyruvate transaminase: BTHE68_40390.
6) Glycine => L-Serine. 5,10-Methylenetetrahydrofolate + Glycine + H2O <=> Tetrahydrofolate + L-Serine (R00945, EC 2.1.2.1). Catalysed by glycine hydroxymethyltransferase: glyA1_1 (BTHE68_20580), glyA1_2 (BTHE68_53120), glyA2 (BTHE68_69680).
7) L-Serine + Glyoxylate <=> Hydroxypyruvate + Glycine (R00588, EC 2.6.1.45). Catalysed by alanine-glyoxylate transaminase / serine-glyoxylate transaminase / serine-pyruvate transaminase: BTHE68_40390.
8) Hydroxypyruvate => D-Glycerate. Reaction R01388 or R01392.
9) D-Glycerate => 3-Phospho-D-glycerate. Reaction R01514.
10) From the product of step 7: Glycine => Ammonia. Reaction R01221 (gcvP, odhL_1, gcvT, gcvH), as in step 4 of module M00621.

C4-dicarboxylic acid cycle, NADP - malic enzyme type (module M00172, partly present)
1) Phosphoenolpyruvate => Oxaloacetate. Orthophosphate + Oxaloacetate <=> H2O + Phosphoenolpyruvate + CO2 (R00345, EC 4.1.1.31). Catalysed by phosphoenolpyruvate carboxylase: ppc (BTHE68_06310).
2) Oxaloacetate <=> (S)-Malate. Reaction R00343.
3) (S)-Malate <=> Pyruvate + CO2. (S)-Malate + NADP+ <=> Pyruvate + CO2 + NADPH + H+ (R00216, EC 1.1.1.40). Catalysed by malate dehydrogenase (oxaloacetate-decarboxylating)(NADP+): maeB (BTHE68_21100), maeB-2 (BTHE68_23680).
4) Pyruvate => Phosphoenolpyruvate. Reaction R00206.

Further reactions
* Acetyl-CoA => Malonyl-CoA. ATP + Acetyl-CoA + HCO3- <=> ADP + Orthophosphate + Malonyl-CoA (R00742, EC 6.4.1.2). Catalysed by acetyl-CoA carboxylase, biotin carboxylase subunit: accC_1 (BTHE68_21350), accC_2 (BTHE68_71580); acetyl-CoA carboxylase carboxyl transferase subunit alpha: accA (BTHE68_16060); acetyl-CoA carboxylase carboxyl transferase subunit beta: accD (BTHE68_27760).
* (S)-3-Hydroxybutanoyl-CoA <=> Acetoacetyl-CoA. (S)-3-Hydroxybutanoyl-CoA + NAD+ <=> Acetoacetyl-CoA + NADH + H+ (R01975, EC 1.1.1.35). Catalysed by 3-hydroxyacyl-CoA dehydrogenase: BTHE68_02920, BTHE68_12410.
* Acetoacetyl-CoA <=> Acetyl-CoA. 2 Acetyl-CoA <=> CoA + Acetoacetyl-CoA (R00238, EC 2.3.1.9). Catalysed by acetyl-CoA C-acetyltransferase: phbA_1 (BTHE68_14050).
* Succinate <=> Succinyl-CoA. ATP + Succinate + CoA <=> ADP + Orthophosphate + Succinyl-CoA (R00405, EC 6.2.1.5). Catalysed by succinyl-CoA synthetase beta subunit: sucC_1 (BTHE68_04410), sucC_2 (BTHE68_28560).
* CO2 <=> Formylmethanofuran. Formylmethanofuran + 2 Oxidized ferredoxin + H2O <=> Methanofuran + 2 Reduced ferredoxin + CO2 + 2 H+ (R03015, EC 1.2.7.12). Catalysed by formylmethanofuran dehydrogenase subunit A: fwdA (BTHE68_38690).
* Formylmethanofuran => 5-Formyl-5,6,7,8-tetrahydromethanopterin. Formylmethanofuran + 5,6,7,8-Tetrahydromethanopterin <=> Methanofuran + 5-Formyl-5,6,7,8-tetrahydromethanopterin (R03390, EC 2.3.1.101). Catalysed by formylmethanofuran--tetrahydromethanopterin N-formyltransferase: ffsA (BTHE68_38700).
* 5-Formyl-5,6,7,8-tetrahydromethanopterin <=> 5,10-Methenyltetrahydromethanopterin. 5,10-Methenyltetrahydromethanopterin + H2O <=> 5-Formyl-5,6,7,8-tetrahydromethanopterin + H+ (R03464, EC 3.5.4.27). Catalysed by methenyltetrahydromethanopterin cyclohydrolase: mch (BTHE68_38430).
* Acetate <=> Acetyl phosphate. ATP + Acetate <=> ADP + Acetyl phosphate (R00315, EC 2.7.2.1). Catalysed by acetate kinase: ackA (BTHE68_60170).
* 10-Formyltetrahydrofolate => 5,10-Methenyltetrahydrofolate. 5,10-Methenyltetrahydrofolate + H2O <=> 10-Formyltetrahydrofolate + H+ (R01655, EC 3.5.4.9). Catalysed by methylenetetrahydrofolate dehydrogenase (NADP+) / methenyltetrahydrofolate cyclohydrolase: folD (BTHE68_09050).
* 5,10-Methenyltetrahydrofolate => 5,10-Methylenetetrahydrofolate. 5,10-Methylenetetrahydrofolate + NADP+ <=> 5,10-Methenyltetrahydrofolate + NADPH (R01220, EC 1.5.1.5). Catalysed by methylenetetrahydrofolate dehydrogenase (NADP+) / methenyltetrahydrofolate cyclohydrolase: folD.
* 5,10-Methylenetetrahydrofolate => 5-Methyltetrahydrofolate. 5-Methyltetrahydrofolate + NAD+ <=> 5,10-Methylenetetrahydrofolate + NADH + H+ (R07168, EC 1.5.1.54). Catalysed by methylenetetrahydrofolate reductase (NADH): metF (BTHE68_24450).
* 3-Phosphonooxypyruvate => O-Phospho-L-serine. O-Phospho-L-serine + 2-Oxoglutarate <=> 3-Phosphonooxypyruvate + L-Glutamate (R04173, EC 2.6.1.52). Catalysed by phosphoserine aminotransferase: serC (BTHE68_18730).
* L-Serine => O-Acetyl-L-serine. L-Serine + Acetyl-CoA <=> O-Acetyl-L-serine + CoA (R00586, EC 2.3.1.30). Catalysed by serine O-acetyltransferase: BTHE68_36400.
* D-Ribose 5-phosphate <=> 5-Phospho-alpha-D-ribose 1-diphosphate. ATP + D-Ribose 5-phosphate <=> AMP + 5-Phospho-alpha-D-ribose 1-diphosphate (R01049, EC 2.7.6.1). Catalysed by ribose-phosphate pyrophosphokinase: prs (BTHE68_02300).
* 2-Oxoglutarate <=> L-Glutamate. L-Glutamate + NADP+ + H2O <=> 2-Oxoglutarate + Ammonia + NADPH + H+ (R00248, EC 1.4.1.3). Catalysed by glutamate dehydrogenase (NAD(P)+): gdhA (BTHE68_03030).
* (S)-Malate <=> Acetyl-CoA + Glyoxylate. (S)-Malate + CoA <=> Acetyl-CoA + H2O + Glyoxylate (R00472, EC 2.3.3.9). Catalysed by malate synthase: aceB (BTHE68_10260), glcB_1 (BTHE68_40750), glcB_2 (BTHE68_67060).
* Pyruvate => Acetyl-CoA. Pyruvate + CoA + NAD+ <=> Acetyl-CoA + CO2 + NADH + H+ (R00209, EC 1.2.1.104). Catalysed by pyruvate dehydrogenase E1 component: BTHE68_35530; dihydrolipoyl dehydrogenase: odhL_1.
* 2-Oxoglutarate => Succinyl-CoA. 2-Oxoglutarate + CoA + NAD+ <=> Succinyl-CoA + CO2 + NADH + H+ (R08549, EC 1.2.1.105). Catalysed by 2-oxoglutarate dehydrogenase E1 component: sucA_1 (BTHE68_14980), sucA_2 (BTHE68_64900); dihydrolipoyl dehydrogenase: odhL_1; 2-oxoglutarate dehydrogenase E2 component (dihydrolipoamide succinyltransferase): sucB (BTHE68_14970).
* alpha-D-Glucose 6-phosphate <=> beta-D-Fructose 6-phosphate (R02740, EC 5.3.1.9). Catalysed by glucose-6-phosphate isomerase: pgi.
* L-Serine => Ammonia + Pyruvate. L-Serine <=> Pyruvate + Ammonia (R00220, EC 4.3.1.17, 4.3.1.19). Catalysed by L-serine dehydratase: sdaA (BTHE68_24900), sdaB (BTHE68_26690); threonine dehydratase: BTHE68_35380.
* Formylmethanofuran => Formate. Formylmethanofuran + H2O <=> Formate + Methanofuran (R08060, EC 1.2.7.12). Catalysed by formylmethanofuran dehydrogenase subunit A: fwdA.
* Formate => CO2. Formate + NAD+ <=> H+ + CO2 + NADH (R00519, EC 1.17.1.9). Catalysed by formate dehydrogenase major subunit: fdsA (BTHE68_18830), fdoG (BTHE68_37200).
* D-Gluconic acid => 6-Phospho-D-gluconate. ATP + D-Gluconic acid <=> ADP + 6-Phospho-D-gluconate (R01737, EC 2.7.1.12). Catalysed by gluconokinase: gntK (BTHE68_20780).
* Formaldehyde => Formate. S-Formylglutathione + H2O <=> Formate + Glutathione (R00527, EC 3.1.2.12). Catalysed by S-formylglutathione hydrolase: fghA (BTHE68_04890).
* D-Glucono-1,5-lactone => D-Gluconic acid. D-Glucono-1,5-lactone + H2O <=> D-Gluconic acid (R01519, EC 3.1.1.17). Catalysed by gluconolactonase: BTHE68_36470.

Modules complete in this genome
* Citrate cycle, first carbon oxidation, oxaloacetate => 2-oxoglutarate (M00010)
* Citrate cycle, second carbon oxidation, 2-oxoglutarate => oxaloacetate (M00011)
* Glyoxylate cycle (M00012)
* Glycolysis, core module involving three-carbon compounds (M00002)
* Pentose phosphate pathway (Pentose phosphate cycle) (M00004)
* PRPP biosynthesis, ribose-5P => PRPP (M00005)
* Pentose phosphate pathway, oxidative phase, glucose-6P => ribulose-5P (M00006)
* Pentose phosphate pathway, non-oxidative phase, fructose-6P => ribose-5P (M00007)
* Entner-Doudoroff pathway, glucose-6P => glyceraldehyde-3P + pyruvate (M00008)
* Glycine cleavage system (M00621)
* Phosphate acetyltransferase-acetate kinase pathway, acetyl-CoA => acetate (M00579)
* CAM (Crassulacean acid metabolism), dark (M00168)
* Methylcitrate cycle (M00982)
